De Novo Triacylglycerol Biosynthesis TG(18:1(9Z)/18:3(9Z,12Z,15Z)/20:1(11Z)) (SMP0022465, PW023340)

Organism: Homo sapiens
Category: Metabolite Pathway / Metabolic

Description:
A triglyceride (TG, triacylglycerol, TAG, or triacylglyceride) is an ester derived from glycerol and three fatty acids. Triglycerides are the main constituents of body fat in humans and other animals, as well as vegetable fat. They are also present in the blood to enable the bidirectional transference of adipose fat and blood glucose from the liver, and are a major component of human skin oils. (Wikipedia) De novo biosynthesis of triglycerides is also known as the phosphatidic acid pathway, and it is mainly associated with the liver and adipose tissue. All membrane-localized enzymes are coloured dark green in the image. First, dihydroxyacetone phosphate (or glycerone phosphate) from glycolysis is used by the cytosolic enzyme glycerol-3-phosphate dehydrogenase [NAD(+)] to synthesize sn-glycerol 3-phosphate. Second, the mitochondrial outer membrane enzyme glycerol-3-phosphate acyltransferase esterifies an acyl-group to the sn-1 position of sn-glycerol 3-phosphate to form 1-acyl-sn-glycerol 3-phosphate (lysophosphatidic acid or LPA). The next three steps are localized to the endoplasmic reticulum membrane. The enzyme 1-acyl-sn-glycerol-3-phosphate acyltransferase converts LPA into phosphatidic acid (1,2-diacyl-sn-glycerol 3-phosphate) by esterifying an acyl-group to the sn-2 position of the glycerol backbone. Next, magnesium-dependent phosphatidate phosphatase catalyzes the conversion of phosphatidic acid into diacylglycerol. Last, the enzyme diacylglycerol O-acyltransferase synthesizes triacylglycerol from diacylglycerol and a fatty acyl-CoA.

Proteins:
Glycerol-3-phosphate acyltransferase 1, mitochondrial (GPAM, Q9HCL2); Glycerol-3-phosphate dehydrogenase [NAD(+)], cytoplasmic (GPD1, P21695); 1-acyl-sn-glycerol-3-phosphate acyltransferase alpha (AGPAT1, Q99943); Diacylglycerol O-acyltransferase 1 (DGAT1, O75907); Phosphatidate phosphatase LPIN1 (LPIN1, Q14693)

Metabolites:
Coenzyme A; DG(18:1(9Z)/18:3(9Z,12Z,15Z)/0:0); Dihydroxyacetone phosphate; Glycerol 3-phosphate; Gondoyl-CoA; Hydrogen Ion; LPA(18:1(9Z)/0:0); NAD; NADH; Oleoyl-CoA; PA(18:1(9Z)/18:3(9Z,12Z,15Z)); Phosphate; TG(18:1(9Z)/18:3(9Z,12Z,15Z)/20:1(11Z)); Water; alpha-Linolenoyl-CoA

Reactions:
1. NADH + Dihydroxyacetone phosphate + Hydrogen Ion => NAD + Glycerol 3-phosphate; catalysed by Glycerol-3-phosphate dehydrogenase [NAD(+)], cytoplasmic (GPD1)
2. Oleoyl-CoA + Glycerol 3-phosphate => Coenzyme A + LPA(18:1(9Z)/0:0); catalysed by Glycerol-3-phosphate acyltransferase 1, mitochondrial (GPAM)
3. LPA(18:1(9Z)/0:0) + alpha-Linolenoyl-CoA => Coenzyme A + PA(18:1(9Z)/18:3(9Z,12Z,15Z)); catalysed by 1-acyl-sn-glycerol-3-phosphate acyltransferase alpha (AGPAT1)
4. Water + PA(18:1(9Z)/18:3(9Z,12Z,15Z)) => DG(18:1(9Z)/18:3(9Z,12Z,15Z)/0:0) + Phosphate; catalysed by Phosphatidate phosphatase LPIN1 (LPIN1)
5. Gondoyl-CoA + DG(18:1(9Z)/18:3(9Z,12Z,15Z)/0:0) => Coenzyme A + TG(18:1(9Z)/18:3(9Z,12Z,15Z)/20:1(11Z)); catalysed by Diacylglycerol O-acyltransferase 1 (DGAT1)

Linked pathways:
Glycolysis via Dihydroxyacetone phosphate

References:
PMID 18238778, PMID 21873652, PMID 16214399, PMID 8944226, PMID 24549054, PMID 7772607, PMID 14702039, PMID 17974005